Pyrimidine catabolism in an organism or community that the file does not name
Subsystem of BC03_26 (blhansen/GEM_method_review), a genome-scale metabolic model of an organism or community that the file does not name. It holds 5 reactions and 4 genes.
The model file names no subsystems; reactions are grouped by the subsystem or pathway that their identifiers have in BiGG, VMH, KEGG or MetaCyc, so a group may be only a fragment of its pathway.

1. (R)-3-Amino-2-methylpropanoate:2-oxoglutarate aminotransferase EC:2.6.1.22
   (R)-3-aminoisobutyric acid + 2-oxoglutarate(2-) ⇌ 2-methyl-3-oxopropanoate + L-glutamate(1-)  (mitochondrion)
   Genes: HGNC:23

2. beta-ureidopropionase (D-3-amino-isobutanoate forming)
   3-ureidoisobutyric acid + water + 2 proton → (R)-3-aminoisobutyric acid + carbon dioxide + ammonium  (cytoplasm)
   Genes: HGNC:16297

3. dihydropyrimidinase (dihydrothymine), EC 3.5.2.2
   5,6-dihydrothymine + water → 3-ureidoisobutyric acid + proton  (cytoplasm)
   Genes: HGNC:3013

4. dihydrothymin dehydrogenase (NADP), EC 1.3.1.2
   5,6-dihydrothymine + NADP(3-) ⇌ proton + NADPH(4-) + thymine  (cytoplasm)
   Genes: HGNC:3012

5. 5,6-Dihydrothymine:NAD+ oxidoreductase Pyrimidine metabolism EC:1.3.1.1
   proton + NADH(2-) + thymine → 5,6-dihydrothymine + NAD(1-)  (cytoplasm)